GCA_900475675.1 (dienerlab/2026_strain_course): autoinducer AI-2 biosynthesis II (Vibrio)
Organism: an organism or community that the file does not name
6 reactions and 2 genes.

1. S-Adenosyl-L-homocysteine homocysteinylribohydrolase (rxn00143_c0), EC 3.2.2.9
   H2O + S-Adenosyl-homocysteine <=> Adenine + S-Ribosylhomocysteine  (cytosol)
   Genes: LS483403_1_1294
   KEGG R00194; MetaNetX MNXR95625

2. Methylthioadenosine methylthioribohydrolase (rxn01021_c0), EC 3.2.2.9
   H2O + 5-Methylthioadenosine <=> Adenine + 5-Methylthio-D-ribose  (cytosol)
   Genes: LS483403_1_1294
   KEGG R01401; MetaNetX MNXR101744

3. 5'-deoxyadenosine nuclosidase (rxn08013_c0), EC 3.2.2.9
   H2O + 5'-Deoxyadenosine <=> Adenine + 5'-deoxyribose  (cytosol)
   Genes: LS483403_1_1294
   MetaNetX MNXR95069

4. 5'-deoxyadenosine nuclosidase (rxn13649_c0), EC 3.2.2.9
   H2O + 5'-Deoxyadenosine <=> Adenine + 5-Deoxy-D-ribose  (cytosol)
   Genes: LS483403_1_1294
   MetaNetX MNXR95069

5. S-(5-deoxy-D-ribos-5-yl)-L-homocysteine homocysteine-lyase (rxn00955_c0), EC 4.4.1.21
   H2O + S-Ribosylhomocysteine <=> Homocysteine + D-Ribose  (cytosol)
   Genes: LS483403_1_366

6. S-ribosylhomocysteine lyase (rxn05958_c0), EC 4.4.1.21
   S-Ribosylhomocysteine <=> Homocysteine + 4-5-dihydroxy-2-3-pentanedione  (cytosol)
   Genes: LS483403_1_366
   KEGG R01291; MetaNetX MNXR104026